# Carbon fixation in photosynthetic organisms - Arthrobacter sp. ZXY-2
KEGG pathway arx00710
Organism: Arthrobacter sp. ZXY-2 (Prokaryotes > Bacteria > Actinomycetota > Arthrobacter)
Genes are placed on KEGG's reference pathway by orthology. The organism may not use every step.
Class: Metabolism > Energy metabolism

Reductive pentose phosphate cycle (Calvin cycle) (module M00165, partly present):
1. CO2 + D-Ribulose 1,5-bisphosphate => 3-Phospho-D-glycerate. Reaction R00024. No gene is listed for this step.
2. 3-Phospho-D-glycerate => 3-Phospho-D-glyceroyl phosphate. ATP + 3-Phospho-D-glycerate <=> ADP + 3-Phospho-D-glyceroyl phosphate (R01512, EC 2.7.2.3). Catalysed by phosphoglycerate kinase: pgk (ARZXY2_1889).
3. 3-Phospho-D-glyceroyl phosphate => D-Glyceraldehyde 3-phosphate. D-Glyceraldehyde 3-phosphate + Orthophosphate + NAD+ <=> 3-Phospho-D-glyceroyl phosphate + NADH + H+ (R01061, EC 1.2.1.12, 1.2.1.59). Catalysed by glyceraldehyde 3-phosphate dehydrogenase (phosphorylating): gapA (ARZXY2_1890), gapA (ARZXY2_1556); glyceraldehyde-3-phosphate dehydrogenase (NAD(P)+) (phosphorylating): gap2 (ARZXY2_1270). Alternatively: D-Glyceraldehyde 3-phosphate + Orthophosphate + NADP+ <=> 3-Phospho-D-glyceroyl phosphate + NADPH + H+ (R01063, EC 1.2.1.59). Catalysed by glyceraldehyde-3-phosphate dehydrogenase (NAD(P)+) (phosphorylating): gap2.
4. D-Glyceraldehyde 3-phosphate <=> Glycerone phosphate (R01015, EC 5.3.1.1). Catalysed by triosephosphate isomerase (TIM): tpiA (ARZXY2_1888).
5. D-Glyceraldehyde 3-phosphate + Glycerone phosphate => D-Fructose 1,6-bisphosphate. D-Fructose 1,6-bisphosphate <=> Glycerone phosphate + D-Glyceraldehyde 3-phosphate (R01068, EC 4.1.2.13). Catalysed by fructose-bisphosphate aldolase, class II: fbaA (ARZXY2_2572), fbaA (ARZXY2_3388).
6. D-Fructose 1,6-bisphosphate => D-Fructose 6-phosphate. D-Fructose 1,6-bisphosphate + H2O <=> D-Fructose 6-phosphate + Orthophosphate (R00762, EC 3.1.3.11). Catalysed by fructose-1,6-bisphosphatase II: glpX (ARZXY2_2715).
7. D-Fructose 6-phosphate + D-Glyceraldehyde 3-phosphate <=> D-Erythrose 4-phosphate + D-Xylulose 5-phosphate (R01067, EC 2.2.1.1). Catalysed by transketolase: tktB (ARZXY2_176), tktB (ARZXY2_177), tktB (ARZXY2_1881), tktB (ARZXY2_3966), tktB (ARZXY2_3967).
8. D-Erythrose 4-phosphate + Glycerone phosphate => Sedoheptulose 1,7-bisphosphate. Sedoheptulose 1,7-bisphosphate <=> Glycerone phosphate + D-Erythrose 4-phosphate (R01829, EC 4.1.2.13). Catalysed by fructose-bisphosphate aldolase, class II: fbaA.
9. From the product of step 7: D-Erythrose 4-phosphate + D-Fructose 6-phosphate => Sedoheptulose 7-phosphate + D-Glyceraldehyde 3-phosphate. Sedoheptulose 7-phosphate + D-Glyceraldehyde 3-phosphate <=> D-Erythrose 4-phosphate + D-Fructose 6-phosphate (R08575, EC 2.2.1.2). Catalysed by transaldolase: talB (ARZXY2_1882).
10. From the product of step 8: Sedoheptulose 1,7-bisphosphate => Sedoheptulose 7-phosphate. Reaction R01845. No gene is listed for this step.
11. Sedoheptulose 7-phosphate + D-Glyceraldehyde 3-phosphate <=> D-Ribose 5-phosphate + D-Xylulose 5-phosphate (R01641, EC 2.2.1.1). Catalysed by transketolase: tktB.
12. D-Ribose 5-phosphate <=> D-Ribulose 5-phosphate (R01056, EC 5.3.1.6). Catalysed by ribose 5-phosphate isomerase B: rpiB (ARZXY2_1580), rpiB (ARZXY2_2902), rpiB (ARZXY2_3961).
13. From the product of step 11: D-Xylulose 5-phosphate => D-Ribulose 5-phosphate. D-Ribulose 5-phosphate <=> D-Xylulose 5-phosphate (R01529, EC 5.1.3.1). Catalysed by ribulose-phosphate 3-epimerase: rpe (ARZXY2_2166).
14. D-Ribulose 5-phosphate => D-Ribulose 1,5-bisphosphate. Reaction R01523. No gene is listed for this step.

Further reactions:
Phosphoenolpyruvate => Oxaloacetate. Orthophosphate + Oxaloacetate <=> H2O + Phosphoenolpyruvate + CO2 (R00345, EC 4.1.1.31). Catalysed by phosphoenolpyruvate carboxylase: ppc (ARZXY2_3227).
